Organism: Mus musculus
Category: Metabolic
Propagated by homology from PW042632

## Description
A triglyceride (TG, triacylglycerol, TAG, or triacylglyceride) is an ester derived from glycerol and three fatty acids. Triglycerides are the main constituents of body fat in humans and other animals, as well as vegetable fat. They are also present in the blood to enable the bidirectional transference of adipose fat and blood glucose from the liver, and are a major component of human skin oils. (Wikipedia) De novo biosynthesis of triglycerides is also known as the phosphatidic acid pathway, and it is mainly associated with the liver and adipose tissue. All membrane-localized enzymes are coloured dark green in the image. First, dihydroxyacetone phosphate (or glycerone phosphate) from glycolysis is used by the cytosolic enzyme glycerol-3-phosphate dehydrogenase [NAD(+)] to synthesize sn-glycerol 3-phosphate. Second, the mitochondrial outer membrane enzyme glycerol-3-phosphate acyltransferase esterifies an acyl-group to the sn-1 position of sn-glycerol 3-phosphate to form 1-acyl-sn-glycerol 3-phosphate (lysophosphatidic acid or LPA). The next three steps are localized to the endoplasmic reticulum membrane. The enzyme 1-acyl-sn-glycerol-3-phosphate acyltransferase converts LPA into phosphatidic acid (1,2-diacyl-sn-glycerol 3-phosphate) by esterifying an acyl-group to the sn-2 position of the glycerol backbone. Next, magnesium-dependent phosphatidate phosphatase catalyzes the conversion of phosphatidic acid into diacylglycerol. Last, the enzyme diacylglycerol O-acyltransferase synthesizes triacylglycerol from diacylglycerol and a fatty acyl-CoA.

## Proteins
Glycerol-3-phosphate dehydrogenase [NAD(+)], cytoplasmic (Gpd1, P13707)

## Metabolites
Coenzyme A; DG(i-22:0/16:0/0:0); Dihydroxyacetone phosphate; Glycerol 3-phosphate; Hydrogen Ion; Isodocosanoyl-CoA; LysoPA(i-22:0/0:0); NAD; NADH; PA(i-22:0/16:0); Pentadecanoyl-CoA; Phosphate; TG(i-22:0/16:0/15:0); Water

## Reactions among these elements
1. PA(i-22:0/16:0) + Water => DG(i-22:0/16:0/0:0) + Phosphate; enzyme: Phosphatidate phosphatase (Lpin1)
2. DG(i-22:0/16:0/0:0) + Pentadecanoyl-CoA => TG(i-22:0/16:0/15:0) + Coenzyme A; enzyme: Diacylglycerol O-acyltransferase
3. Dihydroxyacetone phosphate + NADH => Glycerol 3-phosphate + NAD; enzyme: Glycerol-3-phosphate dehydrogenase [NAD(+)], cytoplasmic (Gpd1)
4. Isodocosanoyl-CoA + Glycerol 3-phosphate => Coenzyme A + LysoPA(i-22:0/0:0); enzyme: Glycerol-3-phosphate acyltransferase (Gpam)

Pathway: De Novo Triacylglycerol Biosynthesis TG(i-22:0/16:0/15:0) (PW150499)